Pathway: Biosynthesis of amino acids - Methanothermococcus okinawensis
KEGG pathway mok01230
Organism: Methanothermococcus okinawensis (Prokaryotes > Archaea > Methanobacteriota > Methanothermococcus)
Genes are placed on KEGG's reference pathway by orthology. The organism may not use every step.
Class: Pathway map

This map presents a modular architecture of the biosynthesis pathways of twenty amino acids, which may be viewed as consisting of the core part and its extensions. The core part is the KEGG module for conversion of three-carbon compounds from glyceraldehyde-3P to pyruvate, together with the pathways around serine and glycine. This KEGG module is the most conserved one in the KEGG MODULE database and is found in almost all the completely sequenced genomes. The extensions are the pathways containing the reaction modules RM001, RM033, RM032, and RM002 for biosynthesis of branched-chain amino acids (left) and basic amino acids (bottom), and the pathways for biosynthesis of histidine and aromatic amino acids (top right). It is interesting to note that the so-called essential amino acids that cannot be synthesized in human and other organisms generally appear in these extensions. Furthermore, the bottom extension of basic amino acids appears to be most divergent containing multiple pathways for lysine biosynthesis and multiple gene sets for arginine biosynthesis.

Valine/isoleucine biosynthesis, pyruvate => valine / 2-oxobutanoate => isoleucine (module M00019, complete in this genome):
1) Pyruvate => (S)-2-Acetolactate. (S)-2-Acetolactate + CO2 <=> 2 Pyruvate (R00226, EC 2.2.1.6). Catalysed by acetolactate synthase I/II/III large subunit: Metok_0247, Metok_1612; acetolactate synthase I/III small subunit: Metok_0248.
2) (S)-2-Acetolactate <=> 3-Hydroxy-3-methyl-2-oxobutanoic acid (R05071, EC 1.1.1.86). Catalysed by ketol-acid reductoisomerase: Metok_0748.
3) 3-Hydroxy-3-methyl-2-oxobutanoic acid => (R)-2,3-Dihydroxy-3-methylbutanoate. (R)-2,3-Dihydroxy-3-methylbutanoate + NADP+ <=> 3-Hydroxy-3-methyl-2-oxobutanoic acid + NADPH + H+ (R04440, EC 1.1.1.86). Catalysed by ketol-acid reductoisomerase: Metok_0748.
* Alternative to steps 2-3: (S)-2-Acetolactate => (R)-2,3-Dihydroxy-3-methylbutanoate. (R)-2,3-Dihydroxy-3-methylbutanoate + NADP+ <=> (S)-2-Acetolactate + NADPH + H+ (R04439, EC 1.1.1.86). Catalysed by ketol-acid reductoisomerase: Metok_0748.
4) (R)-2,3-Dihydroxy-3-methylbutanoate => 3-Methyl-2-oxobutanoic acid. (R)-2,3-Dihydroxy-3-methylbutanoate <=> 3-Methyl-2-oxobutanoic acid + H2O (R04441, EC 4.2.1.9). Catalysed by dihydroxy-acid dehydratase: Metok_0284.
5) 3-Methyl-2-oxobutanoic acid <=> L-Valine. L-Valine + 2-Oxoglutarate <=> 3-Methyl-2-oxobutanoic acid + L-Glutamate (R01214, EC 2.6.1.42). Catalysed by branched-chain amino acid aminotransferase: Metok_0842.
6) New starting compound: 2-Oxobutanoate => (S)-2-Aceto-2-hydroxybutanoate. Pyruvate + 2-Oxobutanoate <=> (S)-2-Aceto-2-hydroxybutanoate + CO2 (R08648, EC 2.2.1.6). Catalysed by acetolactate synthase I/II/III large subunit: Metok_0247, Metok_1612; acetolactate synthase I/III small subunit: Metok_0248.
7) (S)-2-Aceto-2-hydroxybutanoate <=> (R)-3-Hydroxy-3-methyl-2-oxopentanoate (R05069, EC 1.1.1.86). Catalysed by ketol-acid reductoisomerase: Metok_0748.
8) (R)-3-Hydroxy-3-methyl-2-oxopentanoate => (R)-2,3-Dihydroxy-3-methylpentanoate. (R)-2,3-Dihydroxy-3-methylpentanoate + NADP+ <=> (R)-3-Hydroxy-3-methyl-2-oxopentanoate + NADPH + H+ (R05068, EC 1.1.1.86). Catalysed by ketol-acid reductoisomerase: Metok_0748.
9) (R)-2,3-Dihydroxy-3-methylpentanoate => (S)-3-Methyl-2-oxopentanoic acid. (R)-2,3-Dihydroxy-3-methylpentanoate <=> (S)-3-Methyl-2-oxopentanoic acid + H2O (R05070, EC 4.2.1.9). Catalysed by dihydroxy-acid dehydratase: Metok_0284.
10) (S)-3-Methyl-2-oxopentanoic acid <=> L-Isoleucine. L-Isoleucine + 2-Oxoglutarate <=> (S)-3-Methyl-2-oxopentanoic acid + L-Glutamate (R02199, EC 2.6.1.42). Catalysed by branched-chain amino acid aminotransferase: Metok_0842.

Lysine biosynthesis, DAP aminotransferase pathway, aspartate => lysine (module M00527, complete in this genome):
1) L-Aspartate => 4-Phospho-L-aspartate. ATP + L-Aspartate <=> ADP + 4-Phospho-L-aspartate (R00480, EC 2.7.2.4). Catalysed by aspartate kinase: Metok_1460.
2) 4-Phospho-L-aspartate => L-Aspartate 4-semialdehyde. L-Aspartate 4-semialdehyde + Orthophosphate + NADP+ <=> 4-Phospho-L-aspartate + NADPH + H+ (R02291, EC 1.2.1.11). Catalysed by aspartate-semialdehyde dehydrogenase: Metok_0666.
3) L-Aspartate 4-semialdehyde => (2S,4S)-4-Hydroxy-2,3,4,5-tetrahydrodipicolinate. L-Aspartate 4-semialdehyde + Pyruvate <=> (2S,4S)-4-Hydroxy-2,3,4,5-tetrahydrodipicolinate + H2O (R10147, EC 4.3.3.7). Catalysed by 4-hydroxy-tetrahydrodipicolinate synthase: Metok_1265.
4) (2S,4S)-4-Hydroxy-2,3,4,5-tetrahydrodipicolinate => 2,3,4,5-Tetrahydrodipicolinate. 2,3,4,5-Tetrahydrodipicolinate + NAD+ + H2O <=> (2S,4S)-4-Hydroxy-2,3,4,5-tetrahydrodipicolinate + NADH + H+ (R04198, EC 1.17.1.8). Catalysed by 4-hydroxy-tetrahydrodipicolinate reductase: Metok_1423. Alternatively: 2,3,4,5-Tetrahydrodipicolinate + NADP+ + H2O <=> (2S,4S)-4-Hydroxy-2,3,4,5-tetrahydrodipicolinate + NADPH + H+ (R04199, EC 1.17.1.8). Catalysed by 4-hydroxy-tetrahydrodipicolinate reductase: Metok_1423.
5) 2,3,4,5-Tetrahydrodipicolinate => LL-2,6-Diaminoheptanedioate. LL-2,6-Diaminoheptanedioate + 2-Oxoglutarate <=> 2,3,4,5-Tetrahydrodipicolinate + L-Glutamate + H2O (R07613, EC 2.6.1.83). Catalysed by LL-diaminopimelate aminotransferase: Metok_1231.
6) LL-2,6-Diaminoheptanedioate <=> meso-2,6-Diaminoheptanedioate (R02735, EC 5.1.1.7). Catalysed by diaminopimelate epimerase: Metok_0134.
7) meso-2,6-Diaminoheptanedioate => L-Lysine. meso-2,6-Diaminoheptanedioate <=> L-Lysine + CO2 (R00451, EC 4.1.1.20). Catalysed by diaminopimelate decarboxylase: Metok_0137.

Glycolysis, core module involving three-carbon compounds (module M00002, complete in this genome):
1) Glycerone phosphate <=> D-Glyceraldehyde 3-phosphate. D-Glyceraldehyde 3-phosphate <=> Glycerone phosphate (R01015, EC 5.3.1.1). Catalysed by triosephosphate isomerase (TIM): Metok_1494.
2) D-Glyceraldehyde 3-phosphate <=> 3-Phospho-D-glyceroyl phosphate. D-Glyceraldehyde 3-phosphate + Orthophosphate + NAD+ <=> 3-Phospho-D-glyceroyl phosphate + NADH + H+ (R01061, EC 1.2.1.59). Catalysed by glyceraldehyde-3-phosphate dehydrogenase (NAD(P)+) (phosphorylating): Metok_0880. Alternatively: D-Glyceraldehyde 3-phosphate + Orthophosphate + NADP+ <=> 3-Phospho-D-glyceroyl phosphate + NADPH + H+ (R01063, EC 1.2.1.59). Catalysed by glyceraldehyde-3-phosphate dehydrogenase (NAD(P)+) (phosphorylating): Metok_0880.
3) 3-Phospho-D-glyceroyl phosphate <=> 3-Phospho-D-glycerate. ATP + 3-Phospho-D-glycerate <=> ADP + 3-Phospho-D-glyceroyl phosphate (R01512, EC 2.7.2.3). Catalysed by phosphoglycerate kinase: Metok_1521.
* Alternative to steps 2-3: D-Glyceraldehyde 3-phosphate => 3-Phospho-D-glycerate. D-Glyceraldehyde 3-phosphate + H2O + 2 Oxidized ferredoxin <=> 3-Phospho-D-glycerate + 2 H+ + 2 Reduced ferredoxin (R07159, EC 1.2.7.6). Catalysed by glyceraldehyde-3-phosphate dehydrogenase (ferredoxin): Metok_1283.
4) 3-Phospho-D-glycerate <=> 2-Phospho-D-glycerate. 2-Phospho-D-glycerate <=> 3-Phospho-D-glycerate (R01518, EC 5.4.2.12). Catalysed by 2,3-bisphosphoglycerate-independent phosphoglycerate mutase: Metok_0267, Metok_1595.
5) 2-Phospho-D-glycerate <=> Phosphoenolpyruvate. 2-Phospho-D-glycerate <=> Phosphoenolpyruvate + H2O (R00658, EC 4.2.1.11). Catalysed by enolase 1/2/3: Metok_1158.
6) Phosphoenolpyruvate => Pyruvate. ATP + Pyruvate <=> ADP + Phosphoenolpyruvate (R00200, EC 2.7.1.40). Catalysed by pyruvate kinase: Metok_1143.

Tryptophan biosynthesis, chorismate => tryptophan (module M00023, complete in this genome):
1) Chorismate => Anthranilate. Chorismate + Ammonia <=> Anthranilate + Pyruvate + H2O (R00985, EC 4.1.3.27). Catalysed by anthranilate synthase component I: Metok_1081; anthranilate synthase component II: Metok_1080. Alternatively: Chorismate + L-Glutamine <=> Anthranilate + Pyruvate + L-Glutamate (R00986, EC 4.1.3.27). Catalysed by anthranilate synthase component I: Metok_1081; anthranilate synthase component II: Metok_1080.
2) Anthranilate => N-(5-Phospho-D-ribosyl)anthranilate. N-(5-Phospho-D-ribosyl)anthranilate + Diphosphate <=> Anthranilate + 5-Phospho-alpha-D-ribose 1-diphosphate (R01073, EC 2.4.2.18). Catalysed by anthranilate phosphoribosyltransferase: Metok_1082.
3) N-(5-Phospho-D-ribosyl)anthranilate <=> 1-(2-Carboxyphenylamino)-1-deoxy-D-ribulose 5-phosphate (R03509, EC 5.3.1.24). Catalysed by phosphoribosylanthranilate isomerase: Metok_1079.
4) 1-(2-Carboxyphenylamino)-1-deoxy-D-ribulose 5-phosphate => Indoleglycerol phosphate. 1-(2-Carboxyphenylamino)-1-deoxy-D-ribulose 5-phosphate <=> Indoleglycerol phosphate + CO2 + H2O (R03508, EC 4.1.1.48). Catalysed by indole-3-glycerol phosphate synthase: Metok_1083.
5) Indoleglycerol phosphate => L-Tryptophan. L-Serine + Indoleglycerol phosphate <=> L-Tryptophan + D-Glyceraldehyde 3-phosphate + H2O (R02722, EC 4.2.1.20). Catalysed by tryptophan synthase alpha chain: Metok_1077; tryptophan synthase beta chain: Metok_1078.

Threonine biosynthesis, aspartate => homoserine => threonine (module M00018, complete in this genome):
1) L-Aspartate => 4-Phospho-L-aspartate. Reaction R00480 (Metok_1460), as in step 1 of module M00527.
2) 4-Phospho-L-aspartate => L-Aspartate 4-semialdehyde. Reaction R02291 (Metok_0666), as in step 2 of module M00527.
3) L-Aspartate 4-semialdehyde => L-Homoserine. L-Homoserine + NAD+ <=> L-Aspartate 4-semialdehyde + NADH + H+ (R01773, EC 1.1.1.3). Catalysed by homoserine dehydrogenase: Metok_0826. Alternatively: L-Homoserine + NADP+ <=> L-Aspartate 4-semialdehyde + NADPH + H+ (R01775, EC 1.1.1.3). Catalysed by homoserine dehydrogenase: Metok_0826.
4) L-Homoserine => O-Phospho-L-homoserine. ATP + L-Homoserine <=> ADP + O-Phospho-L-homoserine (R01771, EC 2.7.1.39). Catalysed by homoserine kinase: Metok_0389.
5) O-Phospho-L-homoserine => L-Threonine. O-Phospho-L-homoserine + H2O <=> L-Threonine + Orthophosphate (R01466, EC 4.2.3.1). Catalysed by threonine synthase: Metok_0122.

Ornithine biosynthesis, glutamate => ornithine (module M00028, complete in this genome):
1) L-Glutamate => N-Acetyl-L-glutamate. Acetyl-CoA + L-Glutamate <=> CoA + N-Acetyl-L-glutamate (R00259, EC 2.3.1.1). Catalysed by glutamate N-acetyltransferase / amino-acid N-acetyltransferase: Metok_0513.
2) N-Acetyl-L-glutamate => N-Acetyl-L-glutamate 5-phosphate. ATP + N-Acetyl-L-glutamate <=> ADP + N-Acetyl-L-glutamate 5-phosphate (R02649, EC 2.7.2.8). Catalysed by acetylglutamate kinase: Metok_0084.
3) N-Acetyl-L-glutamate 5-phosphate => N-Acetyl-L-glutamate 5-semialdehyde. N-Acetyl-L-glutamate 5-semialdehyde + Orthophosphate + NADP+ <=> N-Acetyl-L-glutamate 5-phosphate + NADPH + H+ (R03443, EC 1.2.1.38). Catalysed by N-acetyl-gamma-glutamyl-phosphate reductase: Metok_0581.
4) N-Acetyl-L-glutamate 5-semialdehyde => N-Acetylornithine. N-Acetylornithine + 2-Oxoglutarate <=> N-Acetyl-L-glutamate 5-semialdehyde + L-Glutamate (R02283, EC 2.6.1.11). Catalysed by acetylornithine/N-succinyldiaminopimelate aminotransferase: Metok_0857.
5) N-Acetylornithine => L-Ornithine. N-Acetylornithine + L-Glutamate <=> L-Ornithine + N-Acetyl-L-glutamate (R02282, EC 2.3.1.35). Catalysed by glutamate N-acetyltransferase / amino-acid N-acetyltransferase: Metok_0513.

Pentose phosphate pathway, non-oxidative phase, fructose-6P => ribose-5P (module M00007, complete in this genome):
1) D-Fructose 6-phosphate + D-Glyceraldehyde 3-phosphate <=> D-Erythrose 4-phosphate + D-Xylulose 5-phosphate (R01067, EC 2.2.1.1). Catalysed by transketolase: Metok_1197, Metok_1199.
2) D-Erythrose 4-phosphate + D-Fructose 6-phosphate <=> Sedoheptulose 7-phosphate + D-Glyceraldehyde 3-phosphate. Sedoheptulose 7-phosphate + D-Glyceraldehyde 3-phosphate <=> D-Erythrose 4-phosphate + D-Fructose 6-phosphate (R08575, EC 2.2.1.2). Catalysed by transaldolase: Metok_0228.
3) Sedoheptulose 7-phosphate + D-Glyceraldehyde 3-phosphate <=> D-Ribose 5-phosphate + D-Xylulose 5-phosphate (R01641, EC 2.2.1.1). Catalysed by transketolase: Metok_1197, Metok_1199.
4) D-Xylulose 5-phosphate <=> D-Ribulose 5-phosphate. D-Ribulose 5-phosphate <=> D-Xylulose 5-phosphate (R01529, EC 5.1.3.1). Catalysed by ribulose-phosphate 3-epimerase: Metok_1198.
5) D-Ribulose 5-phosphate <=> D-Ribose 5-phosphate. D-Ribose 5-phosphate <=> D-Ribulose 5-phosphate (R01056, EC 5.3.1.6). Catalysed by ribose 5-phosphate isomerase A: Metok_0401.

Isoleucine biosynthesis, pyruvate => 2-oxobutanoate (module M00535, complete in this genome):
1) Pyruvate => (R)-2-Methylmalate. Acetyl-CoA + Pyruvate + H2O <=> (R)-2-Methylmalate + CoA (R07399, EC 2.3.3.21). Catalysed by (R)-citramalate synthase: Metok_1459.
2) (R)-2-Methylmalate => 2-Methylmaleate. (R)-2-Methylmalate <=> 2-Methylmaleate + H2O (R03896, EC 4.2.1.35). Catalysed by 3-isopropylmalate/(R)-2-methylmalate dehydratase large subunit: Metok_0239; 3-isopropylmalate/(R)-2-methylmalate dehydratase small subunit: Metok_0121.
3) 2-Methylmaleate => D-erythro-3-Methylmalate. 2-Methylmaleate + H2O <=> D-erythro-3-Methylmalate (R03898, EC 4.2.1.35). Catalysed by 3-isopropylmalate/(R)-2-methylmalate dehydratase large subunit: Metok_0239; 3-isopropylmalate/(R)-2-methylmalate dehydratase small subunit: Metok_0121.
4) D-erythro-3-Methylmalate => 2-Oxobutanoate. 2-Oxobutanoate + CO2 + NADH + H+ <=> D-erythro-3-Methylmalate + NAD+ (R00994, EC 1.1.1.85). Catalysed by 3-isopropylmalate dehydrogenase: Metok_0798.

Pentose phosphate pathway, archaea, fructose-6P => ribose-5P (module M00580, complete in this genome):
1) D-Fructose 6-phosphate <=> D-arabino-Hex-3-ulose 6-phosphate. D-arabino-Hex-3-ulose 6-phosphate <=> D-Fructose 6-phosphate (R05339, EC 5.3.1.27). Catalysed by 6-phospho-3-hexuloisomerase: Metok_0734.
2) D-arabino-Hex-3-ulose 6-phosphate <=> D-Ribulose 5-phosphate. D-Ribulose 5-phosphate + Formaldehyde <=> D-arabino-Hex-3-ulose 6-phosphate (R05338, EC 4.1.2.43). Catalysed by 3-hexulose-6-phosphate synthase: Metok_0605; bifunctional enzyme Fae/Hps: Metok_1249.
3) D-Ribulose 5-phosphate <=> D-Ribose 5-phosphate. Reaction R01056 (Metok_0401), as in step 5 of module M00007.

Arginine biosynthesis, ornithine => arginine (module M00844, complete in this genome):
1) Carbamoyl phosphate + L-Ornithine => L-Citrulline. Carbamoyl phosphate + L-Ornithine <=> Orthophosphate + L-Citrulline (R01398, EC 2.1.3.3). Catalysed by ornithine carbamoyltransferase: Metok_1035.
2) L-Citrulline + L-Aspartate => N-(L-Arginino)succinate. ATP + L-Citrulline + L-Aspartate <=> AMP + Diphosphate + N-(L-Arginino)succinate (R01954, EC 6.3.4.5). Catalysed by argininosuccinate synthase: Metok_0885.
3) N-(L-Arginino)succinate => L-Arginine + Fumarate. N-(L-Arginino)succinate <=> Fumarate + L-Arginine (R01086, EC 4.3.2.1). Catalysed by argininosuccinate lyase: Metok_0739.

Lysine biosynthesis, succinyl-DAP pathway, aspartate => lysine (module M00016, partly present):
1) L-Aspartate => 4-Phospho-L-aspartate. Reaction R00480 (Metok_1460), as in step 1 of module M00527.
2) 4-Phospho-L-aspartate => L-Aspartate 4-semialdehyde. Reaction R02291 (Metok_0666), as in step 2 of module M00527.
3) L-Aspartate 4-semialdehyde => (2S,4S)-4-Hydroxy-2,3,4,5-tetrahydrodipicolinate. Reaction R10147 (Metok_1265), as in step 3 of module M00527.
4) (2S,4S)-4-Hydroxy-2,3,4,5-tetrahydrodipicolinate => 2,3,4,5-Tetrahydrodipicolinate. Reaction R04198 (Metok_1423), as in step 4 of module M00527. Alternatively: Reaction R04199 (Metok_1423), as in step 4 of module M00527.
5) 2,3,4,5-Tetrahydrodipicolinate => N-Succinyl-2-L-amino-6-oxoheptanedioate. Reaction R04365. No gene is listed for this step.
6) N-Succinyl-2-L-amino-6-oxoheptanedioate => N-Succinyl-LL-2,6-diaminoheptanedioate. N-Succinyl-LL-2,6-diaminoheptanedioate + 2-Oxoglutarate <=> N-Succinyl-2-L-amino-6-oxoheptanedioate + L-Glutamate (R04475, EC 2.6.1.17). Catalysed by acetylornithine/N-succinyldiaminopimelate aminotransferase: Metok_0857.
7) N-Succinyl-LL-2,6-diaminoheptanedioate => LL-2,6-Diaminoheptanedioate. N-Succinyl-LL-2,6-diaminoheptanedioate + H2O <=> Succinate + LL-2,6-Diaminoheptanedioate (R02734, EC 3.5.1.18). Catalysed by succinyl-diaminopimelate desuccinylase: Metok_0433.
8) LL-2,6-Diaminoheptanedioate => meso-2,6-Diaminoheptanedioate. Reaction R02735 (Metok_0134), as in step 6 of module M00527.
9) meso-2,6-Diaminoheptanedioate => L-Lysine. Reaction R00451 (Metok_0137), as in step 7 of module M00527.

Histidine biosynthesis, PRPP => histidine (module M00026, partly present):
1) 5-Phospho-alpha-D-ribose 1-diphosphate => 1-(5-Phospho-D-ribosyl)-ATP. 1-(5-Phospho-D-ribosyl)-ATP + Diphosphate <=> ATP + 5-Phospho-alpha-D-ribose 1-diphosphate (R01071, EC 2.4.2.17). Catalysed by ATP phosphoribosyltransferase: Metok_1138.
2) 1-(5-Phospho-D-ribosyl)-ATP => Phosphoribosyl-AMP. 1-(5-Phospho-D-ribosyl)-ATP + H2O <=> Phosphoribosyl-AMP + Diphosphate (R04035, EC 3.6.1.31). Catalysed by phosphoribosyl-ATP pyrophosphohydrolase: Metok_1345.
3) Phosphoribosyl-AMP => 5-(5-Phospho-D-ribosylaminoformimino)-1-(5-phosphoribosyl)-imidazole-4-carboxamide. Phosphoribosyl-AMP + H2O <=> 5-(5-Phospho-D-ribosylaminoformimino)-1-(5-phosphoribosyl)-imidazole-4-carboxamide (R04037, EC 3.5.4.19). Catalysed by phosphoribosyl-AMP cyclohydrolase: Metok_0977.
4) 5-(5-Phospho-D-ribosylaminoformimino)-1-(5-phosphoribosyl)-imidazole-4-carboxamide <=> N-(5'-Phospho-D-1'-ribulosylformimino)-5-amino-1-(5''-phospho-D-ribosyl)-4-imidazolecarboxamide (R04640, EC 5.3.1.16). Catalysed by phosphoribosylformimino-5-aminoimidazole carboxamide ribotide isomerase: Metok_0817, Metok_0836.
5) N-(5'-Phospho-D-1'-ribulosylformimino)-5-amino-1-(5''-phospho-D-ribosyl)-4-imidazolecarboxamide => D-erythro-1-(Imidazol-4-yl)glycerol 3-phosphate. N-(5'-Phospho-D-1'-ribulosylformimino)-5-amino-1-(5''-phospho-D-ribosyl)-4-imidazolecarboxamide + L-Glutamine <=> D-erythro-1-(Imidazol-4-yl)glycerol 3-phosphate + 1-(5'-Phosphoribosyl)-5-amino-4-imidazolecarboxamide + L-Glutamate (R04558, EC 4.3.2.10). Catalysed by imidazole glycerol-phosphate synthase subunit HisF: Metok_0402; imidazole glycerol-phosphate synthase subunit HisH: Metok_0024.
6) D-erythro-1-(Imidazol-4-yl)glycerol 3-phosphate => 3-(Imidazol-4-yl)-2-oxopropyl phosphate. D-erythro-1-(Imidazol-4-yl)glycerol 3-phosphate <=> 3-(Imidazol-4-yl)-2-oxopropyl phosphate + H2O (R03457, EC 4.2.1.19). Catalysed by imidazoleglycerol-phosphate dehydratase: Metok_1135.
7) 3-(Imidazol-4-yl)-2-oxopropyl phosphate => L-Histidinol phosphate. L-Histidinol phosphate + 2-Oxoglutarate <=> 3-(Imidazol-4-yl)-2-oxopropyl phosphate + L-Glutamate (R03243, EC 2.6.1.9). Catalysed by histidinol-phosphate aminotransferase: Metok_0254.
8) L-Histidinol phosphate => L-Histidinol. Reaction R03013. No gene is listed for this step.
9) L-Histidinol => L-Histidinal. L-Histidinol + NAD+ <=> L-Histidinal + NADH + H+ (R03012, EC 1.1.1.23). Catalysed by histidinol dehydrogenase: Metok_1278.
10) L-Histidinal => L-Histidine. L-Histidinal + H2O + NAD+ <=> L-Histidine + NADH + H+ (R01163, EC 1.1.1.23). Catalysed by histidinol dehydrogenase: Metok_1278.

Shikimate pathway, phosphoenolpyruvate + erythrose-4P => chorismate (module M00022, partly present):
1) Phosphoenolpyruvate + D-Erythrose 4-phosphate => 2-Dehydro-3-deoxy-D-arabino-heptonate 7-phosphate. Reaction R01826. No gene is listed for this step.
2) 2-Dehydro-3-deoxy-D-arabino-heptonate 7-phosphate => 3-Dehydroquinate. Reaction R03083. No gene is listed for this step.
3) 3-Dehydroquinate => 3-Dehydroshikimate. 3-Dehydroquinate <=> 3-Dehydroshikimate + H2O (R03084, EC 4.2.1.10). Catalysed by 3-dehydroquinate dehydratase I: Metok_1587.
4) 3-Dehydroshikimate => Shikimate. Shikimate + NADP+ <=> 3-Dehydroshikimate + NADPH + H+ (R02413, EC 1.1.1.25). Catalysed by shikimate dehydrogenase: Metok_1372.
5) Shikimate => Shikimate 3-phosphate. ATP + Shikimate <=> ADP + Shikimate 3-phosphate (R02412, EC 2.7.1.71). Catalysed by shikimate kinase: Metok_0258.
6) Shikimate 3-phosphate => 5-O-(1-Carboxyvinyl)-3-phosphoshikimate. Phosphoenolpyruvate + Shikimate 3-phosphate <=> Orthophosphate + 5-O-(1-Carboxyvinyl)-3-phosphoshikimate (R03460, EC 2.5.1.19). Catalysed by 3-phosphoshikimate 1-carboxyvinyltransferase: Metok_1130.
7) 5-O-(1-Carboxyvinyl)-3-phosphoshikimate => Chorismate. 5-O-(1-Carboxyvinyl)-3-phosphoshikimate <=> Chorismate + Orthophosphate (R01714, EC 4.2.3.5). Catalysed by chorismate synthase: Metok_1144.

Phenylalanine biosynthesis, chorismate => phenylpyruvate => phenylalanine (module M00024, partly present):
1) Chorismate <=> Prephenate (R01715, EC 5.4.99.5). Catalysed by chorismate mutase: Metok_1267.
2) Prephenate => Phenylpyruvate. Prephenate <=> Phenylpyruvate + H2O + CO2 (R01373, EC 4.2.1.51). Catalysed by prephenate dehydratase: Metok_1525.
3) Phenylpyruvate => L-Phenylalanine. L-Phenylalanine + 2-Oxoglutarate <=> Phenylpyruvate + L-Glutamate (R00694, EC 2.6.1.1, 2.6.1.9). Catalysed by aspartate aminotransferase: Metok_0845; histidinol-phosphate aminotransferase: Metok_0254.

Tyrosine biosynthesis, chorismate => HPP => tyrosine (module M00025, partly present):
1) Chorismate => Prephenate. Reaction R01715 (Metok_1267), as in step 1 of module M00024.
2) Prephenate => 3-(4-Hydroxyphenyl)pyruvate. Prephenate + NAD+ <=> 3-(4-Hydroxyphenyl)pyruvate + CO2 + NADH + H+ (R01728, EC 1.3.1.12). Catalysed by prephenate dehydrogenase: Metok_0557.
3) 3-(4-Hydroxyphenyl)pyruvate => L-Tyrosine. L-Tyrosine + 2-Oxoglutarate <=> 3-(4-Hydroxyphenyl)pyruvate + L-Glutamate (R00734, EC 2.6.1.1, 2.6.1.9). Catalysed by aspartate aminotransferase: Metok_0845; histidinol-phosphate aminotransferase: Metok_0254.

Serine biosynthesis, glycerate-3P => serine (module M00020, partly present):
1) 3-Phospho-D-glycerate <=> 3-Phosphonooxypyruvate. 3-Phospho-D-glycerate + NAD+ <=> 3-Phosphonooxypyruvate + NADH + H+ (R01513, EC 1.1.1.95). Catalysed by D-3-phosphoglycerate dehydrogenase / 2-oxoglutarate reductase: Metok_1566.
2) 3-Phosphonooxypyruvate <=> O-Phospho-L-serine. Reaction R04173. No gene is listed for this step.
3) O-Phospho-L-serine => L-Serine. O-Phospho-L-serine + H2O <=> L-Serine + Orthophosphate (R00582, EC 3.1.3.3). Catalysed by phosphoserine phosphatase: Metok_1321.

Further reactions:
* L-Homocysteine => L-Methionine. 5-Methyltetrahydropteroyltri-L-glutamate + L-Homocysteine <=> Tetrahydropteroyltri-L-glutamate + L-Methionine (R04405, EC 2.1.1.14). Catalysed by 5-methyltetrahydropteroyltriglutamate--homocysteine methyltransferase: Metok_0347.
* L-Methionine => S-Adenosyl-L-methionine. Orthophosphate + Diphosphate + S-Adenosyl-L-methionine <=> ATP + L-Methionine + H2O (R00177, EC 2.5.1.6). Catalysed by S-adenosylmethionine synthetase: Metok_0334.
* 2-Oxoglutarate + Acetyl-CoA => (R)-2-Hydroxybutane-1,2,4-tricarboxylate. Acetyl-CoA + H2O + 2-Oxoglutarate <=> (R)-2-Hydroxybutane-1,2,4-tricarboxylate + CoA (R00271, EC 2.3.3.14). Catalysed by methanogen homocitrate synthase: Metok_0640.
* (R)-2-Hydroxybutane-1,2,4-tricarboxylate => (Z)-But-1-ene-1,2,4-tricarboxylate. (R)-2-Hydroxybutane-1,2,4-tricarboxylate <=> (Z)-But-1-ene-1,2,4-tricarboxylate + H2O (R03444, EC 4.2.1.114). Catalysed by methanogen homoaconitase large subunit: Metok_0062; methanogen homoaconitase small subunit: Metok_0567.
* (Z)-But-1-ene-1,2,4-tricarboxylate => Homoisocitrate. Homoisocitrate <=> (Z)-But-1-ene-1,2,4-tricarboxylate + H2O (R04371, EC 4.2.1.114). Catalysed by methanogen homoaconitase large subunit: Metok_0062; methanogen homoaconitase small subunit: Metok_0567.
* (R)-2-Hydroxybutane-1,2,4-tricarboxylate <=> Homoisocitrate (R09720, EC 4.2.1.114). Catalysed by methanogen homoaconitase large subunit: Metok_0062; methanogen homoaconitase small subunit: Metok_0567.
* Homoisocitrate => 2-Oxoadipate. Homoisocitrate + NAD+ <=> 2-Oxoadipate + CO2 + NADH + H+ (R01934, EC 1.1.1.87). Catalysed by methanogen homoisocitrate dehydrogenase: Metok_1293.
* L-Glutamate => LysW-L-glutamate. L-Glutamate + alpha-Aminoadipate carrier protein LysW + ATP <=> LysW-L-glutamate + ADP + Orthophosphate (R10929, EC 6.3.2.60). Catalysed by glutamate---[amino group carrier protein] ligase: Metok_1139.
* D-Fructose 1,6-bisphosphate <=> D-Glyceraldehyde 3-phosphate. D-Fructose 1,6-bisphosphate <=> Glycerone phosphate + D-Glyceraldehyde 3-phosphate (R01068, EC 4.1.2.13). Catalysed by fructose 1,6-bisphosphate aldolase/phosphatase: Metok_0220; fructose-bisphosphate aldolase / 6-deoxy-5-ketofructose 1-phosphate synthase: Metok_1121; fructose-bisphosphate aldolase / 2-amino-3,7-dideoxy-D-threo-hept-6-ulosonate synthase: Metok_1495.
* L-Arogenate => L-Phenylalanine. L-Arogenate <=> L-Phenylalanine + H2O + CO2 (R00691, EC 4.2.1.51). Catalysed by prephenate dehydratase: Metok_1525.
* D-Ribose 5-phosphate => 5-Phospho-alpha-D-ribose 1-diphosphate. ATP + D-Ribose 5-phosphate <=> AMP + 5-Phospho-alpha-D-ribose 1-diphosphate (R01049, EC 2.7.6.1). Catalysed by ribose-phosphate pyrophosphokinase: Metok_0194.
* Pyruvate => Oxaloacetate. ATP + Pyruvate + HCO3- <=> ADP + Orthophosphate + Oxaloacetate (R00344, EC 6.4.1.1). Catalysed by pyruvate carboxylase subunit A: Metok_0537; pyruvate carboxylase subunit B: Metok_0536.
* 3-Methyl-2-oxobutanoic acid => alpha-Isopropylmalate. alpha-Isopropylmalate + CoA <=> Acetyl-CoA + 3-Methyl-2-oxobutanoic acid + H2O (R01213, EC 2.3.3.13). Catalysed by 2-isopropylmalate synthase: Metok_1352.
* alpha-Isopropylmalate => (2R,3S)-3-Isopropylmalate. (2R,3S)-3-Isopropylmalate <=> alpha-Isopropylmalate (R10170, EC 4.2.1.33). Catalysed by 3-isopropylmalate/(R)-2-methylmalate dehydratase large subunit: Metok_0239; 3-isopropylmalate/(R)-2-methylmalate dehydratase small subunit: Metok_0121.
* (2R,3S)-3-Isopropylmalate => 4-Methyl-2-oxopentanoate. (2R,3S)-3-Isopropylmalate + NAD+ <=> 4-Methyl-2-oxopentanoate + CO2 + NADH + H+ (R10052, EC 1.1.1.85). Catalysed by 3-isopropylmalate dehydrogenase: Metok_0798.
* L-Aspartate <=> Oxaloacetate. L-Aspartate + 2-Oxoglutarate <=> Oxaloacetate + L-Glutamate (R00355, EC 2.6.1.1). Catalysed by aspartate aminotransferase: Metok_0845.
* L-Aspartate => L-Asparagine. ATP + L-Aspartate + L-Glutamine + H2O <=> AMP + Diphosphate + L-Asparagine + L-Glutamate (R00578, EC 6.3.5.4). Catalysed by asparagine synthase (glutamine-hydrolysing): Metok_0053, Metok_0135.
* L-Glutamate => L-Glutamine. ATP + L-Glutamate + Ammonia <=> ADP + Orthophosphate + L-Glutamine (R00253, EC 6.3.1.2). Catalysed by glutamine synthetase: Metok_1129.
* 2-Oxoglutarate <=> L-Glutamate. L-Alanine + 2-Oxoglutarate <=> Pyruvate + L-Glutamate (R00258, EC 2.6.1.2). Catalysed by alanine-synthesizing transaminase: Metok_0205.
* D-Fructose 6-phosphate <=> D-Fructose 1,6-bisphosphate. ADP + D-Fructose 6-phosphate <=> AMP + D-Fructose 1,6-bisphosphate (R05805, EC 2.7.1.146). Catalysed by ADP-dependent phosphofructokinase/glucokinase: Metok_1190.
* L-Histidinol => L-Histidine. L-Histidinol + 2 NAD+ + H2O <=> L-Histidine + 2 NADH + 2 H+ (R01158, EC 1.1.1.23). Catalysed by histidinol dehydrogenase: Metok_1278.
* L-Leucine <=> 4-Methyl-2-oxopentanoate. L-Leucine + 2-Oxoglutarate <=> 4-Methyl-2-oxopentanoate + L-Glutamate (R01090, EC 2.6.1.42). Catalysed by branched-chain amino acid aminotransferase: Metok_0842.

Modules complete in this genome:
* Lysine biosynthesis, DAP aminotransferase pathway, aspartate => lysine (M00527)
* Valine/isoleucine biosynthesis, pyruvate => valine / 2-oxobutanoate => isoleucine (M00019)
* Tryptophan biosynthesis, chorismate => tryptophan (M00023)
* Ornithine biosynthesis, glutamate => ornithine (M00028)
* Glycolysis, core module involving three-carbon compounds (M00002)
* PRPP biosynthesis, ribose-5P => PRPP (M00005)
* Pentose phosphate pathway, non-oxidative phase, fructose-6P => ribose-5P (M00007)
* Threonine biosynthesis, aspartate => homoserine => threonine (M00018)
* Isoleucine biosynthesis, pyruvate => 2-oxobutanoate (M00535)
* 2-Oxocarboxylic acid chain extension, 2-oxoglutarate => 2-oxoadipate => 2-oxopimelate => 2-oxosuberate (M00608)
* Pentose phosphate pathway, archaea, fructose-6P => ribose-5P (M00580)
* Leucine biosynthesis, 2-oxoisovalerate => 2-oxoisocaproate (M00432)
* Arginine biosynthesis, ornithine => arginine (M00844)
